Pentose phosphate pathway in Aeromicrobium massiliense JC14
Subsystem of 1033730.6 (emmamglass/ProbioticsAndWomensHealth), a genome-scale metabolic model of Aeromicrobium massiliense JC14. It holds 21 reactions and 25 genes.
The model file names no subsystems; reactions are grouped by the subsystem or pathway that their identifiers have in BiGG, VMH, KEGG or MetaCyc, so a group may be only a fragment of its pathway.
Gene identifiers with a prefix, such as aef:GEV26_06675, appear to be sequence matches in KEGG and can belong to other species.

- ATP + Glycerate <=> 2-Phospho-D-glycerate + ADP + H+ in the cytosol. ATP:(R)-glycerate 2-phosphotransferase (EC 2.7.1.-, 2.7.1.165, 2.7.1.31), encoded by aef:GEV26_06675 or caer:CSV91_07250.
- Q + ALPHA-D-GLUCOSE <=> Gluconolactone + QH2 in the cytosol. D-glucose:ubiquinone oxidoreductase (EC 1.1.5.2), encoded by tth:TT_C0202.
- NADP + beta-D-Glucose <=> NADPH + H+ + Gluconolactone in the cytosol. beta-D-Glucose:NADP+ 1-oxoreductase (EC 1.1.1.119, 1.1.1.47), encoded by cwo:Cwoe_2104.
- NAD + beta-D-Glucose <=> NADH + H+ + Gluconolactone in the cytosol. beta-D-Glucose:NAD+ 1-oxoreductase (EC 1.1.1.118, 1.1.1.47), encoded by cwo:Cwoe_2104.
- GLCN + ATP <=> 6-Phospho-D-gluconate + ADP + H+ in the cytosol. Gluconokinase (EC 2.7.1.12), encoded by aez:C3E78_11725.
- NADP + 6-Phospho-D-gluconate <=> NADPH + CO2 + D-Ribulose5-phosphate in the cytosol. Phosphogluconate Dehydrogenase (Decarboxylating) (EC 1.1.1.351, 1.1.1.44), encoded by haf:C8233_09375 or aef:GEV26_00245 or mkr:MKOR_00050 or snu:SPNA45_01674 or sphf:DM480_03290.
- D-Ribulose5-phosphate <=> D-Xylulose5-phosphate in the cytosol. Erythrose-4-Phosphate Epimerase (EC 5.1.3.1), encoded by aer:AERYTH_08375.
- D-Xylulose5-phosphate + alpha-D-Ribose 5-phosphate <=> Glyceraldehyde3-phosphate + Sedoheptulose7-phosphate in the cytosol. Transketolase (EC 2.2.1.1), encoded by aef:GEV26_07930.
- Sedoheptulose7-phosphate + Glyceraldehyde3-phosphate <=> D-fructose-6-phosphate + D-Erythrose4-phosphate in the cytosol. Transaldolase (EC 2.2.1.2), encoded by aeb:C6I20_06425.
- D-Xylulose5-phosphate + D-Erythrose4-phosphate <=> Glyceraldehyde3-phosphate + 6-O-phosphonato-beta-D-fructofuranose in the cytosol. D-Fructose 6-phosphate:D-glyceraldehyde-3-phosphate glycolaldehyde transferase (EC 2.2.1.1), encoded by aef:GEV26_07930.
- deoxyribose-5-phosphate <=> Acetaldehyde + Glyceraldehyde3-phosphate in the cytosol. 2-Deoxy-D-Ribose-5-Phosphate Acetaldehyde-Lyase (D-Glyceraldehyde-3-Phosphate-Forming) (EC 4.1.2.4), encoded by pseh:XF36_24380.
- D-arabino-6-Phospho-hex-3-ulose <=> 6-O-phosphonato-beta-D-fructofuranose in the cytosol. D-Arabino-Hex-3-Ulose-6-Phosphate Isomerase (EC 5.3.1.27), encoded by src:M271_24320.
- ribose-5-phosphate <=> D-Ribulose5-phosphate in the cytosol. 5-phosphoribose isomerase (EC 5.3.1.6), encoded by aef:GEV26_05115.
- Formaldehyde + D-Ribulose5-phosphate <=> D-arabino-6-Phospho-hex-3-ulose in the cytosol. D-Arabino-Hex-3-Ulose-6-Phosphate Formaldehyde-Lyase (D-Ribulose-5-Phosphate-Forming) (EC 4.1.2.43), encoded by src:M271_24320.
- 6-phospho-D-glucono-1-5-lactone + H2O <=> H+ + 6-Phospho-D-gluconate in the cytosol. 6-Phosphogluconolactonase (EC 3.1.1.31), encoded by aer:AERYTH_09405.
- 2-keto-3-deoxygluconate + ATP <=> 2-Dehydro-3-deoxy-D-galactonate 6-phosphate + ADP + H+ in the cytosol. ATP:2-dehydro-3-deoxy-D-gluconate 6-phosphotransferase (EC 2.7.1.45), encoded by sulz:C1J03_17390 or llp:GH975_03455.
- Ribose 1-phosphate <=> alpha-D-Ribose 5-phosphate in the cytosol. Phosphoglucomutase (EC 5.4.2.2, 5.4.2.7), encoded by scou:SCORR_v1c07590.
- D-Ribose + ATP <=> ADP + H+ + ribose-5-phosphate in the cytosol. Ribokinase (EC 2.7.1.15), encoded by svi:Svir_18020 or erz:ER308_05415.
- ribose-5-phosphate + ATP <=> AMP + H+ + PRPP in the cytosol. 5-phosphoribose pyrophosphorylase (EC 2.7.6.1), encoded by aef:GEV26_13885.
- deoxyribose-5-phosphate + ADP + H+ <=> Thyminose + ATP in the cytosol. Deoxyribokinase (EC 2.7.1.15), encoded by svi:Svir_18020 or erz:ER308_05415.
- NADP + beta-D-Glucose 6-phosphate <=> NADPH + H+ + 6-phospho-D-glucono-1-5-lactone in the cytosol. 6-phosphoglucose dehydrogenase (EC 1.1.1.49), encoded by aez:C3E78_14375 or aeb:C6I20_06415.

Genes: aef:GEV26_06675, caer:CSV91_07250, aer:AERYTH_08375, tth:TT_C0202, aef:GEV26_13885, aez:C3E78_11725, haf:C8233_09375, aef:GEV26_00245, mkr:MKOR_00050, snu:SPNA45_01674, sphf:DM480_03290, sulz:C1J03_17390, llp:GH975_03455, scou:SCORR_v1c07590, svi:Svir_18020, erz:ER308_05415, aef:GEV26_05115, cwo:Cwoe_2104, aer:AERYTH_09405, aeb:C6I20_06425, pseh:XF36_24380, aez:C3E78_14375, aeb:C6I20_06415, aef:GEV26_07930, src:M271_24320